Phenylpropanoid biosynthesis in Escherichia coli KTE124
Subsystem of AGORA2 Escherichia coli KTE124, a genome-scale metabolic model of Escherichia coli KTE124, version 2.01. It holds 4 reactions and 2 genes.

1. Coniferyl aldehyde:NADP oxidoreductase
   Coniferaldehyde + H2O + NADP+ <=> Ferulate + 2 H+ + NADPH  (cytosol)
   Genes: WP_000173201.1 or WIM_RS17220

2. Coniferyl aldehyde:NAD oxidoreductase
   Coniferaldehyde + H2O + NAD+ <=> Ferulate + 2 H+ + NADH  (cytosol)
   Genes: WP_000173201.1 or WIM_RS17220

3. sinapoyl aldehyde:NADP oxidoreductase
   H2O + NADP+ + Sinapaldehyde <=> 2 H+ + NADPH + Sinapate  (cytosol)
   Genes: WIM_RS17220 or WP_000173201.1

4. sinapoyl aldehyde:NAD oxidoreductase
   H2O + NAD+ + Sinapaldehyde <=> 2 H+ + NADH + Sinapate  (cytosol)
   Genes: WP_000173201.1 or WIM_RS17220

Genes: WP_000173201.1, WIM_RS17220